One subsystem of Alcanivorax-pacificus (paromita98/RECONSTRUCTION-OF-GENOME-SCALE-METABOLIC-MODEL), a genome-scale metabolic model of Isoalcanivorax pacificus: 6 reactions and 2 genes.

1. Pyridoxamine-5'-phosphate:oxygen oxidoreductase (deaminating), EC 1.4.3.5
   H2O + O2 + Pyridoxamine phosphate => NH3 + H2O2 + Pyridoxal phosphate  (cytosol)
   KEGG R00277; MetaNetX MNXR103355

2. pyridoxine 5'-phosphate oxidase (anaerboic, EC 1.4.3.5
   NAD + Pyridoxine phosphate <=> H+ + NADH + Pyridoxal phosphate  (cytosol)

3. Pyridoxine 5-phosphate:oxygen oxidoreductase (deaminating), EC 1.4.3.5
   O2 + Pyridoxine phosphate => H2O2 + Pyridoxal phosphate  (cytosol)
   KEGG R00278; MetaNetX MNXR102438

4. Pyridoxamine:oxygen oxidoreductase (deaminating), EC 1.4.3.5
   H2O + O2 + PM => NH3 + H2O2 + Pyridoxal  (cytosol)
   KEGG R01710; MetaNetX MNXR103367

5. Pyridoxine:oxygen oxidoreductase (deaminating), EC 1.1.3.12
   O2 + Pyridoxol => H2O2 + Pyridoxal  (cytosol)
   Genes: NZ_CP004387_1_2574997_2573390 or NZ_CP004387_1_913642_912062
   KEGG R01711; MetaNetX MNXR103363

6. ATP:4-amino-2-methyl-5-phosphomethylpyrimidine phosphotransferase, EC 2.7.4.7
   H+ + ATP + 4-Amino-5-phosphomethyl-2-methylpyrimidine <=> ADP + 4-Amino-2-methyl-5-diphosphomethylpyrimidine  (cytosol)
   KEGG R04509; MetaNetX MNXR103045

Genes: NZ_CP004387_1_2574997_2573390, NZ_CP004387_1_913642_912062

Subsystem: 4-amino-2-methyl-5-diphosphomethylpyrimidine biosynthesis II